modelPP_Amylase (edkerk/pcSecYeastSpecies): Reactions with no subsystem (part 17 of 129)
Organism: Komagataella phaffii GS115
18092 reactions and 849 genes.

2788. PAS chr1-3 0156 OG M1 M9 ERAD2B (PAS_chr1-3_0156_ERAD2B)
   PAS_chr1-3_0156_OG_M1_M9_misf -> PAS_chr1-3_0156_OG_M1_M9_misf_G1  (endoplasmic reticulum)

2789. PAS_chr1-3_0156_OG_M1_M9_ER demanosylation_s_ERAD3A_sec_Mns1p_complex (PAS_chr1-3_0156_ERAD3A_sec_Mns1p_complex)
   H2O + PAS_chr1-3_0156_OG_M1_M9_misf_G1 -> D-Mannose + PAS_chr1-3_0156_OG_M1_M9_misf_G2  (endoplasmic reticulum)

2790. PAS_chr1-3_0156_OG_M1_M9_ERNG_FL_NG_Htm1p_Pdi1P complex ER demanosylation (PAS_chr1-3_0156_ERAD4A_sec_Mnl1p_Pdi1p_complex)
   H2O + PAS_chr1-3_0156_OG_M1_M9_misf_G2 -> D-Mannose + PAS_chr1-3_0156_OG_M1_M9_misf_G3  (endoplasmic reticulum)

2791. PAS chr1-3 0156 OG M1 M9 GPImisfoldII (PAS_chr1-3_0156_ERAD5B)
   PAS_chr1-3_0156_OG_M1_M9_misf_G3 -> PAS_chr1-3_0156_OG_M1_M9_misf_G4  (endoplasmic reticulum)

2792. PAS chr1-3 0156 OG M1 M9 sec Ubc6p Ubc7p Hrd1p Hrd3p Der1p complex (PAS_chr1-3_0156_ERADM_sec_Ubc6p_Ubc7p_Hrd1p_Hrd3p_Der1p_complex)
   PAS_chr1-3_0156_OG_M1_M9_misf_G4 -> PAS_chr1-3_0156_OG_M1_M9_misf_G5  (endoplasmic reticulum)

2793. PAS chr1-3 0156 OG M1 M9 ERADM2 sec Ubc6p Ubc7p Doa10p complex (PAS_chr1-3_0156_ERADM2_sec_Ubc6p_Ubc7p_Doa10p_complex)
   PAS_chr1-3_0156_OG_M1_M9_misf_G4 -> PAS_chr1-3_0156_OG_M1_M9_misf_G5  (endoplasmic reticulum)

2794. PAS chr1-3 0156 OG M1 M9 cycle accumulation (PAS_chr1-3_0156_cycle_accumulation)
   PAS_chr1-3_0156_OG_M1_M9_misf -> PAS_chr1-3_0156_OG_M1_M9_misf2  (endoplasmic reticulum)

2795. PAS chr1-3 0156 OG M1 M9 cycle accumulation sec acc kar2p complex (PAS_chr1-3_0156_cycle_accumulation_sec_acc_Kar2p_complex)
   70 ATP + 70 H2O + PAS_chr1-3_0156_OG_M1_M9_misf2 -> 70 ADP + 70 Phosphate + 70 H+ + PAS_chr1-3_0156_OG_M1_M9_misfolding_acc  (endoplasmic reticulum)

2796. PAS_chr1-3_0225_OG_M1_ERNG_NG_OSTC_complex ER N-glycosylation (PAS_chr1-3_0225_ERNG_NG_sec_OSTC_complex)
   (Glc)3(GlcNAc)2(Man)9(PP-Dol)1 + PAS_chr1-3_0225_OG_M1 -> Dolichyl phosphate + PAS_chr1-3_0225_OG_M1_G3M9  (endoplasmic reticulum)

2797. PAS_chr1-3_0225_OG_M1_ERNG_FLI_NG_Cwh41p_complex ER Glycan trimming I (PAS_chr1-3_0225_ERNG_FLI_NG_sec_Cwh41p_complex)
   H2O + PAS_chr1-3_0225_OG_M1_G3M9 -> D-Glucose + PAS_chr1-3_0225_OG_M1_G2M9  (endoplasmic reticulum)

2798. PAS_chr1-3_0225_OG_M1_ERNG_FLII_NG_Rot2p_complex ER Glycan trimming II (PAS_chr1-3_0225_ERNG_FLII_NG_sec_Rot2p_complex)
   H2O + PAS_chr1-3_0225_OG_M1_G2M9 -> D-Glucose + PAS_chr1-3_0225_OG_M1_G1M9  (endoplasmic reticulum)

2799. PAS_chr1-3_0225_OG_M1_ERNG_FLIII_NG_Rot2p_complex ER Glycan trimming III (PAS_chr1-3_0225_ERNG_FLIII_NG_sec_Rot2p_complex)
   H2O + PAS_chr1-3_0225_OG_M1_G1M9 -> D-Glucose + PAS_chr1-3_0225_OG_M1_M9  (endoplasmic reticulum)

2800. PAS_chr1-3_0225_OG_M1_ERNG_FLIV_NG_Mns1p_complex ER demanosylation I (PAS_chr1-3_0225_ERNG_FLIV_NG_sec_Mns1p_complex)
   H2O + PAS_chr1-3_0225_OG_M1_M9 -> D-Mannose + PAS_chr1-3_0225_OG_M1_M8  (endoplasmic reticulum)

2801. PAS_chr1-3_0225_OG_M1_M8_COPII_TransM_ERGL1B_sec_Sec12p_Sar1p_Sec23p_Sec24p_Bet1p_Bos1p_complex Pre budding complex forming for soluble proteins (PAS_chr1-3_0225_COPII_TransM_ERGL1B_sec_Sec12p_Sar1p_Sec23p_Sec24p_Bet1p_Bos1p_complex)
   H2O + GTP + PAS_chr1-3_0225_OG_M1_M8 -> Phosphate + H+ + GDP + PAS_chr1-3_0225_OG_M1_M8_COP_coated  (endoplasmic reticulum)

2802. PAS_chr1-3_0225_OG_M1_M8_COPII_TransM_ERGL1B_sec_Sec12p_Sar1p_Shl23p_Lst1p_Bet1p_Bos1p_complex Pre budding complex forming for soluble proteins (PAS_chr1-3_0225_COPII_TransM_ERGL1B_sec_Sec12p_Sar1p_Shl23p_Lst1p_Bet1p_Bos1p_complex)
   H2O + GTP + PAS_chr1-3_0225_OG_M1_M8 -> Phosphate + H+ + GDP + PAS_chr1-3_0225_OG_M1_M8_COP_coated  (endoplasmic reticulum)

2803. PAS chr1-3 0225 OG M1 M9 ERAD misfold sec Kar2p complex (PAS_chr1-3_0225_misfold_ERAD_sec_Kar2p_complex)
   43 ATP + 43 H2O + PAS_chr1-3_0225_OG_M1_M9 -> 43 ADP + 43 Phosphate + 43 H+ + PAS_chr1-3_0225_OG_M1_M9_misf  (endoplasmic reticulum)

2804. PAS chr1-3 0225 OG M1 M9 ERAD2B (PAS_chr1-3_0225_ERAD2B)
   PAS_chr1-3_0225_OG_M1_M9_misf -> PAS_chr1-3_0225_OG_M1_M9_misf_G1  (endoplasmic reticulum)

2805. PAS_chr1-3_0225_OG_M1_M9_ER demanosylation_s_ERAD3A_sec_Mns1p_complex (PAS_chr1-3_0225_ERAD3A_sec_Mns1p_complex)
   H2O + PAS_chr1-3_0225_OG_M1_M9_misf_G1 -> D-Mannose + PAS_chr1-3_0225_OG_M1_M9_misf_G2  (endoplasmic reticulum)

2806. PAS_chr1-3_0225_OG_M1_M9_ERNG_FL_NG_Htm1p_Pdi1P complex ER demanosylation (PAS_chr1-3_0225_ERAD4A_sec_Mnl1p_Pdi1p_complex)
   H2O + PAS_chr1-3_0225_OG_M1_M9_misf_G2 -> D-Mannose + PAS_chr1-3_0225_OG_M1_M9_misf_G3  (endoplasmic reticulum)

2807. PAS chr1-3 0225 OG M1 M9 GPImisfoldII (PAS_chr1-3_0225_ERAD5B)
   PAS_chr1-3_0225_OG_M1_M9_misf_G3 -> PAS_chr1-3_0225_OG_M1_M9_misf_G4  (endoplasmic reticulum)

2808. PAS chr1-3 0225 OG M1 M9 sec Ubc6p Ubc7p Hrd1p Hrd3p Der1p complex (PAS_chr1-3_0225_ERADM_sec_Ubc6p_Ubc7p_Hrd1p_Hrd3p_Der1p_complex)
   PAS_chr1-3_0225_OG_M1_M9_misf_G4 -> PAS_chr1-3_0225_OG_M1_M9_misf_G5  (endoplasmic reticulum)

2809. PAS chr1-3 0225 OG M1 M9 ERADM2 sec Ubc6p Ubc7p Doa10p complex (PAS_chr1-3_0225_ERADM2_sec_Ubc6p_Ubc7p_Doa10p_complex)
   PAS_chr1-3_0225_OG_M1_M9_misf_G4 -> PAS_chr1-3_0225_OG_M1_M9_misf_G5  (endoplasmic reticulum)

2810. PAS chr1-3 0225 OG M1 M9 cycle accumulation (PAS_chr1-3_0225_cycle_accumulation)
   PAS_chr1-3_0225_OG_M1_M9_misf -> PAS_chr1-3_0225_OG_M1_M9_misf2  (endoplasmic reticulum)

2811. PAS chr1-3 0225 OG M1 M9 cycle accumulation sec acc kar2p complex (PAS_chr1-3_0225_cycle_accumulation_sec_acc_Kar2p_complex)
   430 ATP + 430 H2O + PAS_chr1-3_0225_OG_M1_M9_misf2 -> 430 ADP + 430 Phosphate + 430 H+ + PAS_chr1-3_0225_OG_M1_M9_misfolding_acc  (endoplasmic reticulum)

2812. PAS_chr1-4_0017_OG_M1_ERNG_NG_OSTC_complex ER N-glycosylation (PAS_chr1-4_0017_ERNG_NG_sec_OSTC_complex)
   2 (Glc)3(GlcNAc)2(Man)9(PP-Dol)1 + PAS_chr1-4_0017_OG_M1 -> 2 Dolichyl phosphate + PAS_chr1-4_0017_OG_M1_G3M9  (endoplasmic reticulum)

2813. PAS_chr1-4_0017_OG_M1_ERNG_FLI_NG_Cwh41p_complex ER Glycan trimming I (PAS_chr1-4_0017_ERNG_FLI_NG_sec_Cwh41p_complex)
   2 H2O + PAS_chr1-4_0017_OG_M1_G3M9 -> 2 D-Glucose + PAS_chr1-4_0017_OG_M1_G2M9  (endoplasmic reticulum)

2814. PAS_chr1-4_0017_OG_M1_ERNG_FLII_NG_Rot2p_complex ER Glycan trimming II (PAS_chr1-4_0017_ERNG_FLII_NG_sec_Rot2p_complex)
   2 H2O + PAS_chr1-4_0017_OG_M1_G2M9 -> 2 D-Glucose + PAS_chr1-4_0017_OG_M1_G1M9  (endoplasmic reticulum)

2815. PAS_chr1-4_0017_OG_M1_ERNG_FLIII_NG_Rot2p_complex ER Glycan trimming III (PAS_chr1-4_0017_ERNG_FLIII_NG_sec_Rot2p_complex)
   2 H2O + PAS_chr1-4_0017_OG_M1_G1M9 -> 2 D-Glucose + PAS_chr1-4_0017_OG_M1_M9  (endoplasmic reticulum)

2816. PAS_chr1-4_0017_OG_M1_ERNG_FLIV_NG_Mns1p_complex ER demanosylation I (PAS_chr1-4_0017_ERNG_FLIV_NG_sec_Mns1p_complex)
   2 H2O + PAS_chr1-4_0017_OG_M1_M9 -> 2 D-Mannose + PAS_chr1-4_0017_OG_M1_M8  (endoplasmic reticulum)

2817. PAS_chr1-4_0017_OG_M1_M8_COPII_TransM_ERGL1B_sec_Sec12p_Sar1p_Sec23p_Sec24p_Bet1p_Bos1p_complex Pre budding complex forming for soluble proteins (PAS_chr1-4_0017_COPII_TransM_ERGL1B_sec_Sec12p_Sar1p_Sec23p_Sec24p_Bet1p_Bos1p_complex)
   H2O + GTP + PAS_chr1-4_0017_OG_M1_M8 -> Phosphate + H+ + GDP + PAS_chr1-4_0017_OG_M1_M8_COP_coated  (endoplasmic reticulum)

2818. PAS_chr1-4_0017_OG_M1_M8_COPII_TransM_ERGL1B_sec_Sec12p_Sar1p_Shl23p_Lst1p_Bet1p_Bos1p_complex Pre budding complex forming for soluble proteins (PAS_chr1-4_0017_COPII_TransM_ERGL1B_sec_Sec12p_Sar1p_Shl23p_Lst1p_Bet1p_Bos1p_complex)
   H2O + GTP + PAS_chr1-4_0017_OG_M1_M8 -> Phosphate + H+ + GDP + PAS_chr1-4_0017_OG_M1_M8_COP_coated  (endoplasmic reticulum)

2819. PAS chr1-4 0017 OG M1 M9 ERAD misfold sec Kar2p complex (PAS_chr1-4_0017_misfold_ERAD_sec_Kar2p_complex)
   15 ATP + 15 H2O + PAS_chr1-4_0017_OG_M1_M9 -> 15 ADP + 15 Phosphate + 15 H+ + PAS_chr1-4_0017_OG_M1_M9_misf  (endoplasmic reticulum)

2820. PAS chr1-4 0017 OG M1 M9 ERAD2B (PAS_chr1-4_0017_ERAD2B)
   PAS_chr1-4_0017_OG_M1_M9_misf -> PAS_chr1-4_0017_OG_M1_M9_misf_G1  (endoplasmic reticulum)

2821. PAS_chr1-4_0017_OG_M1_M9_ER demanosylation_s_ERAD3A_sec_Mns1p_complex (PAS_chr1-4_0017_ERAD3A_sec_Mns1p_complex)
   2 H2O + PAS_chr1-4_0017_OG_M1_M9_misf_G1 -> 2 D-Mannose + PAS_chr1-4_0017_OG_M1_M9_misf_G2  (endoplasmic reticulum)

2822. PAS_chr1-4_0017_OG_M1_M9_ERNG_FL_NG_Htm1p_Pdi1P complex ER demanosylation (PAS_chr1-4_0017_ERAD4A_sec_Mnl1p_Pdi1p_complex)
   2 H2O + PAS_chr1-4_0017_OG_M1_M9_misf_G2 -> 2 D-Mannose + PAS_chr1-4_0017_OG_M1_M9_misf_G3  (endoplasmic reticulum)

2823. PAS chr1-4 0017 OG M1 M9 GPImisfoldII (PAS_chr1-4_0017_ERAD5B)
   PAS_chr1-4_0017_OG_M1_M9_misf_G3 -> PAS_chr1-4_0017_OG_M1_M9_misf_G4  (endoplasmic reticulum)

2824. PAS chr1-4 0017 OG M1 M9 sec Ubc6p Ubc7p Hrd1p Hrd3p Der1p complex (PAS_chr1-4_0017_ERADM_sec_Ubc6p_Ubc7p_Hrd1p_Hrd3p_Der1p_complex)
   PAS_chr1-4_0017_OG_M1_M9_misf_G4 -> PAS_chr1-4_0017_OG_M1_M9_misf_G5  (endoplasmic reticulum)

2825. PAS chr1-4 0017 OG M1 M9 ERADM2 sec Ubc6p Ubc7p Doa10p complex (PAS_chr1-4_0017_ERADM2_sec_Ubc6p_Ubc7p_Doa10p_complex)
   PAS_chr1-4_0017_OG_M1_M9_misf_G4 -> PAS_chr1-4_0017_OG_M1_M9_misf_G5  (endoplasmic reticulum)

2826. PAS chr1-4 0017 OG M1 M9 cycle accumulation (PAS_chr1-4_0017_cycle_accumulation)
   PAS_chr1-4_0017_OG_M1_M9_misf -> PAS_chr1-4_0017_OG_M1_M9_misf2  (endoplasmic reticulum)

2827. PAS chr1-4 0017 OG M1 M9 cycle accumulation sec acc kar2p complex (PAS_chr1-4_0017_cycle_accumulation_sec_acc_Kar2p_complex)
   150 ATP + 150 H2O + PAS_chr1-4_0017_OG_M1_M9_misf2 -> 150 ADP + 150 Phosphate + 150 H+ + PAS_chr1-4_0017_OG_M1_M9_misfolding_acc  (endoplasmic reticulum)

2828. PAS_chr1-4_0050_ERNG_NG_OSTC_complex ER N-glycosylation (PAS_chr1-4_0050_ERNG_NG_sec_OSTC_complex)
   (Glc)3(GlcNAc)2(Man)9(PP-Dol)1 + PAS_chr1-4_0050 -> Dolichyl phosphate + PAS_chr1-4_0050_G3M9  (endoplasmic reticulum)

2829. PAS_chr1-4_0050_ERNG_FLI_NG_Cwh41p_complex ER Glycan trimming I (PAS_chr1-4_0050_ERNG_FLI_NG_sec_Cwh41p_complex)
   H2O + PAS_chr1-4_0050_G3M9 -> D-Glucose + PAS_chr1-4_0050_G2M9  (endoplasmic reticulum)

2830. PAS_chr1-4_0050_ERNG_FLII_NG_Rot2p_complex ER Glycan trimming II (PAS_chr1-4_0050_ERNG_FLII_NG_sec_Rot2p_complex)
   H2O + PAS_chr1-4_0050_G2M9 -> D-Glucose + PAS_chr1-4_0050_G1M9  (endoplasmic reticulum)

2831. PAS_chr1-4_0050_ERNG_FLIII_NG_Rot2p_complex ER Glycan trimming III (PAS_chr1-4_0050_ERNG_FLIII_NG_sec_Rot2p_complex)
   H2O + PAS_chr1-4_0050_G1M9 -> D-Glucose + PAS_chr1-4_0050_M9  (endoplasmic reticulum)

2832. PAS_chr1-4_0050_ERNG_FLIV_NG_Mns1p_complex ER demanosylation I (PAS_chr1-4_0050_ERNG_FLIV_NG_sec_Mns1p_complex)
   H2O + PAS_chr1-4_0050_M9 -> D-Mannose + PAS_chr1-4_0050_M8  (endoplasmic reticulum)

2833. PAS_chr1-4_0050_M8_COPII_TransM_ERGL1B_sec_Sec12p_Sar1p_Sec23p_Sec24p_Bet1p_Bos1p_complex Pre budding complex forming for soluble proteins (PAS_chr1-4_0050_COPII_TransM_ERGL1B_sec_Sec12p_Sar1p_Sec23p_Sec24p_Bet1p_Bos1p_complex)
   H2O + GTP + PAS_chr1-4_0050_M8 -> Phosphate + H+ + GDP + PAS_chr1-4_0050_M8_COP_coated  (endoplasmic reticulum)

2834. PAS_chr1-4_0050_M8_COPII_TransM_ERGL1B_sec_Sec12p_Sar1p_Shl23p_Lst1p_Bet1p_Bos1p_complex Pre budding complex forming for soluble proteins (PAS_chr1-4_0050_COPII_TransM_ERGL1B_sec_Sec12p_Sar1p_Shl23p_Lst1p_Bet1p_Bos1p_complex)
   H2O + GTP + PAS_chr1-4_0050_M8 -> Phosphate + H+ + GDP + PAS_chr1-4_0050_M8_COP_coated  (endoplasmic reticulum)

2835. PAS chr1-4 0050 M9 ERAD misfold sec Kar2p complex (PAS_chr1-4_0050_misfold_ERAD_sec_Kar2p_complex)
   11 ATP + 11 H2O + PAS_chr1-4_0050_M9 -> 11 ADP + 11 Phosphate + 11 H+ + PAS_chr1-4_0050_M9_misf  (endoplasmic reticulum)

2836. PAS chr1-4 0050 M9 ERAD2B (PAS_chr1-4_0050_ERAD2B)
   PAS_chr1-4_0050_M9_misf -> PAS_chr1-4_0050_M9_misf_G1  (endoplasmic reticulum)

2837. PAS_chr1-4_0050_M9_ER demanosylation_s_ERAD3A_sec_Mns1p_complex (PAS_chr1-4_0050_ERAD3A_sec_Mns1p_complex)
   H2O + PAS_chr1-4_0050_M9_misf_G1 -> D-Mannose + PAS_chr1-4_0050_M9_misf_G2  (endoplasmic reticulum)

2838. PAS_chr1-4_0050_M9_ERNG_FL_NG_Htm1p_Pdi1P complex ER demanosylation (PAS_chr1-4_0050_ERAD4A_sec_Mnl1p_Pdi1p_complex)
   H2O + PAS_chr1-4_0050_M9_misf_G2 -> D-Mannose + PAS_chr1-4_0050_M9_misf_G3  (endoplasmic reticulum)

2839. PAS chr1-4 0050 M9 GPImisfoldII (PAS_chr1-4_0050_ERAD5B)
   PAS_chr1-4_0050_M9_misf_G3 -> PAS_chr1-4_0050_M9_misf_G4  (endoplasmic reticulum)

2840. PAS chr1-4 0050 M9 sec Ubc6p Ubc7p Hrd1p Hrd3p Der1p complex (PAS_chr1-4_0050_ERADM_sec_Ubc6p_Ubc7p_Hrd1p_Hrd3p_Der1p_complex)
   PAS_chr1-4_0050_M9_misf_G4 -> PAS_chr1-4_0050_M9_misf_G5  (endoplasmic reticulum)

2841. PAS chr1-4 0050 M9 ERADM2 sec Ubc6p Ubc7p Doa10p complex (PAS_chr1-4_0050_ERADM2_sec_Ubc6p_Ubc7p_Doa10p_complex)
   PAS_chr1-4_0050_M9_misf_G4 -> PAS_chr1-4_0050_M9_misf_G5  (endoplasmic reticulum)

2842. PAS chr1-4 0050 M9 cycle accumulation (PAS_chr1-4_0050_cycle_accumulation)
   PAS_chr1-4_0050_M9_misf -> PAS_chr1-4_0050_M9_misf2  (endoplasmic reticulum)

2843. PAS chr1-4 0050 M9 cycle accumulation sec acc kar2p complex (PAS_chr1-4_0050_cycle_accumulation_sec_acc_Kar2p_complex)
   110 ATP + 110 H2O + PAS_chr1-4_0050_M9_misf2 -> 110 ADP + 110 Phosphate + 110 H+ + PAS_chr1-4_0050_M9_misfolding_acc  (endoplasmic reticulum)

2844. PAS_chr1-4_0080_ERNG_NG_OSTC_complex ER N-glycosylation (PAS_chr1-4_0080_ERNG_NG_sec_OSTC_complex)
   (Glc)3(GlcNAc)2(Man)9(PP-Dol)1 + PAS_chr1-4_0080 -> Dolichyl phosphate + PAS_chr1-4_0080_G3M9  (endoplasmic reticulum)

2845. PAS_chr1-4_0080_ERNG_FLI_NG_Cwh41p_complex ER Glycan trimming I (PAS_chr1-4_0080_ERNG_FLI_NG_sec_Cwh41p_complex)
   H2O + PAS_chr1-4_0080_G3M9 -> D-Glucose + PAS_chr1-4_0080_G2M9  (endoplasmic reticulum)

2846. PAS_chr1-4_0080_ERNG_FLII_NG_Rot2p_complex ER Glycan trimming II (PAS_chr1-4_0080_ERNG_FLII_NG_sec_Rot2p_complex)
   H2O + PAS_chr1-4_0080_G2M9 -> D-Glucose + PAS_chr1-4_0080_G1M9  (endoplasmic reticulum)

2847. PAS_chr1-4_0080_ERNG_FLIII_NG_Rot2p_complex ER Glycan trimming III (PAS_chr1-4_0080_ERNG_FLIII_NG_sec_Rot2p_complex)
   H2O + PAS_chr1-4_0080_G1M9 -> D-Glucose + PAS_chr1-4_0080_M9  (endoplasmic reticulum)

2848. PAS_chr1-4_0080_ERNG_FLIV_NG_Mns1p_complex ER demanosylation I (PAS_chr1-4_0080_ERNG_FLIV_NG_sec_Mns1p_complex)
   H2O + PAS_chr1-4_0080_M9 -> D-Mannose + PAS_chr1-4_0080_M8  (endoplasmic reticulum)

2849. PAS_chr1-4_0080_M8_s_COPII_normal_ERGL1A_sec_Sec12p_Sar1p_Sec23p_Sec24p_Erv29p_Bet1p_Bos1p_complex Pre budding complex forming for soluble proteins (PAS_chr1-4_0080_COPII_normal_ERGL1A_sec_Sec12p_Sar1p_Sec23p_Sec24p_Erv29p_Bet1p_Bos1p_complex)
   H2O + GTP + PAS_chr1-4_0080_M8 -> Phosphate + H+ + GDP + PAS_chr1-4_0080_M8_COP_coated  (endoplasmic reticulum)

2850. PAS_chr1-4_0080_M8_s_COPII_normal_ERGL1A_sec_Sec12p_Sar1p_Shl23p_Lst1p_Erv29p_Bet1p_Bos1p_complex Pre budding complex forming for soluble proteins (PAS_chr1-4_0080_COPII_normal_ERGL1A_sec_Sec12p_Sar1p_Shl23p_Lst1p_Erv29p_Bet1p_Bos1p_complex)
   H2O + GTP + PAS_chr1-4_0080_M8 -> Phosphate + H+ + GDP + PAS_chr1-4_0080_M8_COP_coated  (endoplasmic reticulum)

2851. PAS chr1-4 0080 M9 ERAD misfold sec Kar2p complex (PAS_chr1-4_0080_misfold_ERAD_sec_Kar2p_complex)
   16 ATP + 16 H2O + PAS_chr1-4_0080_M9 -> 16 ADP + 16 Phosphate + 16 H+ + PAS_chr1-4_0080_M9_misf  (endoplasmic reticulum)

2852. PAS chr1-4 0080 M9 ERAD2B (PAS_chr1-4_0080_ERAD2B)
   PAS_chr1-4_0080_M9_misf -> PAS_chr1-4_0080_M9_misf_G1  (endoplasmic reticulum)

2853. PAS_chr1-4_0080_M9_ER demanosylation_s_ERAD3A_sec_Mns1p_complex (PAS_chr1-4_0080_ERAD3A_sec_Mns1p_complex)
   H2O + PAS_chr1-4_0080_M9_misf_G1 -> D-Mannose + PAS_chr1-4_0080_M9_misf_G2  (endoplasmic reticulum)

2854. PAS_chr1-4_0080_M9_ERNG_FL_NG_Htm1p_Pdi1P complex ER demanosylation (PAS_chr1-4_0080_ERAD4A_sec_Mnl1p_Pdi1p_complex)
   H2O + PAS_chr1-4_0080_M9_misf_G2 -> D-Mannose + PAS_chr1-4_0080_M9_misf_G3  (endoplasmic reticulum)

2855. PAS chr1-4 0080 M9 GPImisfoldII (PAS_chr1-4_0080_ERAD5B)
   PAS_chr1-4_0080_M9_misf_G3 -> PAS_chr1-4_0080_M9_misf_G4  (endoplasmic reticulum)

2856. PAS_chr1-4_0080_M9_Survaliancecplx formation of misfoled protein_Yos9p_Hrd3p_Hrd1p_Usa1p_Der1p (PAS_chr1-4_0080_ERADL_sec_Ubc6p_Ubc7p_Yos9p_Hrd1p_Hrd3p_Der1p_Usa1p_complex)
   PAS_chr1-4_0080_M9_misf_G4 -> PAS_chr1-4_0080_M9_misf_G5  (endoplasmic reticulum)

2857. PAS chr1-4 0080 M9 cycle accumulation (PAS_chr1-4_0080_cycle_accumulation)
   PAS_chr1-4_0080_M9_misf -> PAS_chr1-4_0080_M9_misf2  (endoplasmic reticulum)

2858. PAS chr1-4 0080 M9 cycle accumulation sec acc kar2p complex (PAS_chr1-4_0080_cycle_accumulation_sec_acc_Kar2p_complex)
   160 ATP + 160 H2O + PAS_chr1-4_0080_M9_misf2 -> 160 ADP + 160 Phosphate + 160 H+ + PAS_chr1-4_0080_M9_misfolding_acc  (endoplasmic reticulum)

2859. PAS_chr1-4_0090_OG_M1_ERNG_NG_OSTC_complex ER N-glycosylation (PAS_chr1-4_0090_ERNG_NG_sec_OSTC_complex)
   (Glc)3(GlcNAc)2(Man)9(PP-Dol)1 + PAS_chr1-4_0090_OG_M1 -> Dolichyl phosphate + PAS_chr1-4_0090_OG_M1_G3M9  (endoplasmic reticulum)

2860. PAS_chr1-4_0090_OG_M1_ERNG_FLI_NG_Cwh41p_complex ER Glycan trimming I (PAS_chr1-4_0090_ERNG_FLI_NG_sec_Cwh41p_complex)
   H2O + PAS_chr1-4_0090_OG_M1_G3M9 -> D-Glucose + PAS_chr1-4_0090_OG_M1_G2M9  (endoplasmic reticulum)

2861. PAS_chr1-4_0090_OG_M1_ERNG_FLII_NG_Rot2p_complex ER Glycan trimming II (PAS_chr1-4_0090_ERNG_FLII_NG_sec_Rot2p_complex)
   H2O + PAS_chr1-4_0090_OG_M1_G2M9 -> D-Glucose + PAS_chr1-4_0090_OG_M1_G1M9  (endoplasmic reticulum)

2862. PAS_chr1-4_0090_OG_M1_ERNG_FLIII_NG_Rot2p_complex ER Glycan trimming III (PAS_chr1-4_0090_ERNG_FLIII_NG_sec_Rot2p_complex)
   H2O + PAS_chr1-4_0090_OG_M1_G1M9 -> D-Glucose + PAS_chr1-4_0090_OG_M1_M9  (endoplasmic reticulum)

2863. PAS_chr1-4_0090_OG_M1_ERNG_FLIV_NG_Mns1p_complex ER demanosylation I (PAS_chr1-4_0090_ERNG_FLIV_NG_sec_Mns1p_complex)
   H2O + PAS_chr1-4_0090_OG_M1_M9 -> D-Mannose + PAS_chr1-4_0090_OG_M1_M8  (endoplasmic reticulum)

2864. PAS_chr1-4_0090_OG_M1_M8_COPII_TransM_ERGL1B_sec_Sec12p_Sar1p_Sec23p_Sec24p_Bet1p_Bos1p_complex Pre budding complex forming for soluble proteins (PAS_chr1-4_0090_COPII_TransM_ERGL1B_sec_Sec12p_Sar1p_Sec23p_Sec24p_Bet1p_Bos1p_complex)
   H2O + GTP + PAS_chr1-4_0090_OG_M1_M8 -> Phosphate + H+ + GDP + PAS_chr1-4_0090_OG_M1_M8_COP_coated  (endoplasmic reticulum)

2865. PAS_chr1-4_0090_OG_M1_M8_COPII_TransM_ERGL1B_sec_Sec12p_Sar1p_Shl23p_Lst1p_Bet1p_Bos1p_complex Pre budding complex forming for soluble proteins (PAS_chr1-4_0090_COPII_TransM_ERGL1B_sec_Sec12p_Sar1p_Shl23p_Lst1p_Bet1p_Bos1p_complex)
   H2O + GTP + PAS_chr1-4_0090_OG_M1_M8 -> Phosphate + H+ + GDP + PAS_chr1-4_0090_OG_M1_M8_COP_coated  (endoplasmic reticulum)

2866. PAS chr1-4 0090 OG M1 M9 ERAD misfold sec Kar2p complex (PAS_chr1-4_0090_misfold_ERAD_sec_Kar2p_complex)
   16 ATP + 16 H2O + PAS_chr1-4_0090_OG_M1_M9 -> 16 ADP + 16 Phosphate + 16 H+ + PAS_chr1-4_0090_OG_M1_M9_misf  (endoplasmic reticulum)

2867. PAS chr1-4 0090 OG M1 M9 ERAD2B (PAS_chr1-4_0090_ERAD2B)
   PAS_chr1-4_0090_OG_M1_M9_misf -> PAS_chr1-4_0090_OG_M1_M9_misf_G1  (endoplasmic reticulum)

2868. PAS_chr1-4_0090_OG_M1_M9_ER demanosylation_s_ERAD3A_sec_Mns1p_complex (PAS_chr1-4_0090_ERAD3A_sec_Mns1p_complex)
   H2O + PAS_chr1-4_0090_OG_M1_M9_misf_G1 -> D-Mannose + PAS_chr1-4_0090_OG_M1_M9_misf_G2  (endoplasmic reticulum)

2869. PAS_chr1-4_0090_OG_M1_M9_ERNG_FL_NG_Htm1p_Pdi1P complex ER demanosylation (PAS_chr1-4_0090_ERAD4A_sec_Mnl1p_Pdi1p_complex)
   H2O + PAS_chr1-4_0090_OG_M1_M9_misf_G2 -> D-Mannose + PAS_chr1-4_0090_OG_M1_M9_misf_G3  (endoplasmic reticulum)

2870. PAS chr1-4 0090 OG M1 M9 GPImisfoldII (PAS_chr1-4_0090_ERAD5B)
   PAS_chr1-4_0090_OG_M1_M9_misf_G3 -> PAS_chr1-4_0090_OG_M1_M9_misf_G4  (endoplasmic reticulum)

2871. PAS_chr1-4_0090_OG_M1_M9_Survaliancecplx formation of misfoled protein_Yos9p_Hrd3p_Hrd1p_Usa1p_Der1p (PAS_chr1-4_0090_ERADL_sec_Ubc6p_Ubc7p_Yos9p_Hrd1p_Hrd3p_Der1p_Usa1p_complex)
   PAS_chr1-4_0090_OG_M1_M9_misf_G4 -> PAS_chr1-4_0090_OG_M1_M9_misf_G5  (endoplasmic reticulum)

2872. PAS chr1-4 0090 OG M1 M9 cycle accumulation (PAS_chr1-4_0090_cycle_accumulation)
   PAS_chr1-4_0090_OG_M1_M9_misf -> PAS_chr1-4_0090_OG_M1_M9_misf2  (endoplasmic reticulum)

2873. PAS chr1-4 0090 OG M1 M9 cycle accumulation sec acc kar2p complex (PAS_chr1-4_0090_cycle_accumulation_sec_acc_Kar2p_complex)
   160 ATP + 160 H2O + PAS_chr1-4_0090_OG_M1_M9_misf2 -> 160 ADP + 160 Phosphate + 160 H+ + PAS_chr1-4_0090_OG_M1_M9_misfolding_acc  (endoplasmic reticulum)

2874. PAS_chr1-4_0093_ERNG_NG_OSTC_complex ER N-glycosylation (PAS_chr1-4_0093_ERNG_NG_sec_OSTC_complex)
   3 (Glc)3(GlcNAc)2(Man)9(PP-Dol)1 + PAS_chr1-4_0093 -> 3 Dolichyl phosphate + PAS_chr1-4_0093_G3M9  (endoplasmic reticulum)

2875. PAS_chr1-4_0093_ERNG_FLI_NG_Cwh41p_complex ER Glycan trimming I (PAS_chr1-4_0093_ERNG_FLI_NG_sec_Cwh41p_complex)
   3 H2O + PAS_chr1-4_0093_G3M9 -> 3 D-Glucose + PAS_chr1-4_0093_G2M9  (endoplasmic reticulum)

2876. PAS_chr1-4_0093_ERNG_FLII_NG_Rot2p_complex ER Glycan trimming II (PAS_chr1-4_0093_ERNG_FLII_NG_sec_Rot2p_complex)
   3 H2O + PAS_chr1-4_0093_G2M9 -> 3 D-Glucose + PAS_chr1-4_0093_G1M9  (endoplasmic reticulum)

2877. PAS_chr1-4_0093_ERNG_FLIII_NG_Rot2p_complex ER Glycan trimming III (PAS_chr1-4_0093_ERNG_FLIII_NG_sec_Rot2p_complex)
   3 H2O + PAS_chr1-4_0093_G1M9 -> 3 D-Glucose + PAS_chr1-4_0093_M9  (endoplasmic reticulum)

2878. PAS_chr1-4_0093_ERNG_FLIV_NG_Mns1p_complex ER demanosylation I (PAS_chr1-4_0093_ERNG_FLIV_NG_sec_Mns1p_complex)
   3 H2O + PAS_chr1-4_0093_M9 -> 3 D-Mannose + PAS_chr1-4_0093_M8  (endoplasmic reticulum)

2879. PAS_chr1-4_0093_M8_COPII_TransM_ERGL1B_sec_Sec12p_Sar1p_Sec23p_Sec24p_Bet1p_Bos1p_complex Pre budding complex forming for soluble proteins (PAS_chr1-4_0093_COPII_TransM_ERGL1B_sec_Sec12p_Sar1p_Sec23p_Sec24p_Bet1p_Bos1p_complex)
   H2O + GTP + PAS_chr1-4_0093_M8 -> Phosphate + H+ + GDP + PAS_chr1-4_0093_M8_COP_coated  (endoplasmic reticulum)

2880. PAS_chr1-4_0093_M8_COPII_TransM_ERGL1B_sec_Sec12p_Sar1p_Shl23p_Lst1p_Bet1p_Bos1p_complex Pre budding complex forming for soluble proteins (PAS_chr1-4_0093_COPII_TransM_ERGL1B_sec_Sec12p_Sar1p_Shl23p_Lst1p_Bet1p_Bos1p_complex)
   H2O + GTP + PAS_chr1-4_0093_M8 -> Phosphate + H+ + GDP + PAS_chr1-4_0093_M8_COP_coated  (endoplasmic reticulum)

2881. PAS chr1-4 0093 M9 ERAD misfold sec Kar2p complex (PAS_chr1-4_0093_misfold_ERAD_sec_Kar2p_complex)
   22 ATP + 22 H2O + PAS_chr1-4_0093_M9 -> 22 ADP + 22 Phosphate + 22 H+ + PAS_chr1-4_0093_M9_misf  (endoplasmic reticulum)

2882. PAS chr1-4 0093 M9 ERAD2B (PAS_chr1-4_0093_ERAD2B)
   PAS_chr1-4_0093_M9_misf -> PAS_chr1-4_0093_M9_misf_G1  (endoplasmic reticulum)

2883. PAS_chr1-4_0093_M9_ER demanosylation_s_ERAD3A_sec_Mns1p_complex (PAS_chr1-4_0093_ERAD3A_sec_Mns1p_complex)
   3 H2O + PAS_chr1-4_0093_M9_misf_G1 -> 3 D-Mannose + PAS_chr1-4_0093_M9_misf_G2  (endoplasmic reticulum)

2884. PAS_chr1-4_0093_M9_ERNG_FL_NG_Htm1p_Pdi1P complex ER demanosylation (PAS_chr1-4_0093_ERAD4A_sec_Mnl1p_Pdi1p_complex)
   3 H2O + PAS_chr1-4_0093_M9_misf_G2 -> 3 D-Mannose + PAS_chr1-4_0093_M9_misf_G3  (endoplasmic reticulum)

2885. PAS chr1-4 0093 M9 GPImisfoldII (PAS_chr1-4_0093_ERAD5B)
   PAS_chr1-4_0093_M9_misf_G3 -> PAS_chr1-4_0093_M9_misf_G4  (endoplasmic reticulum)

2886. PAS chr1-4 0093 M9 sec Ubc6p Ubc7p Hrd1p Hrd3p Der1p complex (PAS_chr1-4_0093_ERADM_sec_Ubc6p_Ubc7p_Hrd1p_Hrd3p_Der1p_complex)
   PAS_chr1-4_0093_M9_misf_G4 -> PAS_chr1-4_0093_M9_misf_G5  (endoplasmic reticulum)

2887. PAS chr1-4 0093 M9 ERADM2 sec Ubc6p Ubc7p Doa10p complex (PAS_chr1-4_0093_ERADM2_sec_Ubc6p_Ubc7p_Doa10p_complex)
   PAS_chr1-4_0093_M9_misf_G4 -> PAS_chr1-4_0093_M9_misf_G5  (endoplasmic reticulum)

2888. PAS chr1-4 0093 M9 cycle accumulation (PAS_chr1-4_0093_cycle_accumulation)
   PAS_chr1-4_0093_M9_misf -> PAS_chr1-4_0093_M9_misf2  (endoplasmic reticulum)

2889. PAS chr1-4 0093 M9 cycle accumulation sec acc kar2p complex (PAS_chr1-4_0093_cycle_accumulation_sec_acc_Kar2p_complex)
   220 ATP + 220 H2O + PAS_chr1-4_0093_M9_misf2 -> 220 ADP + 220 Phosphate + 220 H+ + PAS_chr1-4_0093_M9_misfolding_acc  (endoplasmic reticulum)

2890. PAS_chr1-4_0194_ERNG_NG_OSTC_complex ER N-glycosylation (PAS_chr1-4_0194_ERNG_NG_sec_OSTC_complex)
   (Glc)3(GlcNAc)2(Man)9(PP-Dol)1 + PAS_chr1-4_0194 -> Dolichyl phosphate + PAS_chr1-4_0194_G3M9  (endoplasmic reticulum)

2891. PAS_chr1-4_0194_ERNG_FLI_NG_Cwh41p_complex ER Glycan trimming I (PAS_chr1-4_0194_ERNG_FLI_NG_sec_Cwh41p_complex)
   H2O + PAS_chr1-4_0194_G3M9 -> D-Glucose + PAS_chr1-4_0194_G2M9  (endoplasmic reticulum)

2892. PAS_chr1-4_0194_ERNG_FLII_NG_Rot2p_complex ER Glycan trimming II (PAS_chr1-4_0194_ERNG_FLII_NG_sec_Rot2p_complex)
   H2O + PAS_chr1-4_0194_G2M9 -> D-Glucose + PAS_chr1-4_0194_G1M9  (endoplasmic reticulum)

2893. PAS_chr1-4_0194_ERNG_FLIII_NG_Rot2p_complex ER Glycan trimming III (PAS_chr1-4_0194_ERNG_FLIII_NG_sec_Rot2p_complex)
   H2O + PAS_chr1-4_0194_G1M9 -> D-Glucose + PAS_chr1-4_0194_M9  (endoplasmic reticulum)

2894. PAS_chr1-4_0194_ERNG_FLIV_NG_Mns1p_complex ER demanosylation I (PAS_chr1-4_0194_ERNG_FLIV_NG_sec_Mns1p_complex)
   H2O + PAS_chr1-4_0194_M9 -> D-Mannose + PAS_chr1-4_0194_M8  (endoplasmic reticulum)

2895. PAS_chr1-4_0194_M8_COPII_TransM_ERGL1B_sec_Sec12p_Sar1p_Sec23p_Sec24p_Bet1p_Bos1p_complex Pre budding complex forming for soluble proteins (PAS_chr1-4_0194_COPII_TransM_ERGL1B_sec_Sec12p_Sar1p_Sec23p_Sec24p_Bet1p_Bos1p_complex)
   H2O + GTP + PAS_chr1-4_0194_M8 -> Phosphate + H+ + GDP + PAS_chr1-4_0194_M8_COP_coated  (endoplasmic reticulum)

2896. PAS_chr1-4_0194_M8_COPII_TransM_ERGL1B_sec_Sec12p_Sar1p_Shl23p_Lst1p_Bet1p_Bos1p_complex Pre budding complex forming for soluble proteins (PAS_chr1-4_0194_COPII_TransM_ERGL1B_sec_Sec12p_Sar1p_Shl23p_Lst1p_Bet1p_Bos1p_complex)
   H2O + GTP + PAS_chr1-4_0194_M8 -> Phosphate + H+ + GDP + PAS_chr1-4_0194_M8_COP_coated  (endoplasmic reticulum)

2897. PAS chr1-4 0194 M9 ERAD misfold sec Kar2p complex (PAS_chr1-4_0194_misfold_ERAD_sec_Kar2p_complex)
   14 ATP + 14 H2O + PAS_chr1-4_0194_M9 -> 14 ADP + 14 Phosphate + 14 H+ + PAS_chr1-4_0194_M9_misf  (endoplasmic reticulum)

2898. PAS chr1-4 0194 M9 ERAD2B (PAS_chr1-4_0194_ERAD2B)
   PAS_chr1-4_0194_M9_misf -> PAS_chr1-4_0194_M9_misf_G1  (endoplasmic reticulum)

2899. PAS_chr1-4_0194_M9_ER demanosylation_s_ERAD3A_sec_Mns1p_complex (PAS_chr1-4_0194_ERAD3A_sec_Mns1p_complex)
   H2O + PAS_chr1-4_0194_M9_misf_G1 -> D-Mannose + PAS_chr1-4_0194_M9_misf_G2  (endoplasmic reticulum)

2900. PAS_chr1-4_0194_M9_ERNG_FL_NG_Htm1p_Pdi1P complex ER demanosylation (PAS_chr1-4_0194_ERAD4A_sec_Mnl1p_Pdi1p_complex)
   H2O + PAS_chr1-4_0194_M9_misf_G2 -> D-Mannose + PAS_chr1-4_0194_M9_misf_G3  (endoplasmic reticulum)

2901. PAS chr1-4 0194 M9 GPImisfoldII (PAS_chr1-4_0194_ERAD5B)
   PAS_chr1-4_0194_M9_misf_G3 -> PAS_chr1-4_0194_M9_misf_G4  (endoplasmic reticulum)

2902. PAS_chr1-4_0194_M9_Survaliancecplx formation of misfoled protein_Yos9p_Hrd3p_Hrd1p_Usa1p_Der1p (PAS_chr1-4_0194_ERADL_sec_Ubc6p_Ubc7p_Yos9p_Hrd1p_Hrd3p_Der1p_Usa1p_complex)
   PAS_chr1-4_0194_M9_misf_G4 -> PAS_chr1-4_0194_M9_misf_G5  (endoplasmic reticulum)

2903. PAS chr1-4 0194 M9 cycle accumulation (PAS_chr1-4_0194_cycle_accumulation)
   PAS_chr1-4_0194_M9_misf -> PAS_chr1-4_0194_M9_misf2  (endoplasmic reticulum)

2904. PAS chr1-4 0194 M9 cycle accumulation sec acc kar2p complex (PAS_chr1-4_0194_cycle_accumulation_sec_acc_Kar2p_complex)
   140 ATP + 140 H2O + PAS_chr1-4_0194_M9_misf2 -> 140 ADP + 140 Phosphate + 140 H+ + PAS_chr1-4_0194_M9_misfolding_acc  (endoplasmic reticulum)

2905. PAS_chr1-4_0233_ERNG_NG_OSTC_complex ER N-glycosylation (PAS_chr1-4_0233_ERNG_NG_sec_OSTC_complex)
   2 (Glc)3(GlcNAc)2(Man)9(PP-Dol)1 + PAS_chr1-4_0233 -> 2 Dolichyl phosphate + PAS_chr1-4_0233_G3M9  (endoplasmic reticulum)

2906. PAS_chr1-4_0233_ERNG_FLI_NG_Cwh41p_complex ER Glycan trimming I (PAS_chr1-4_0233_ERNG_FLI_NG_sec_Cwh41p_complex)
   2 H2O + PAS_chr1-4_0233_G3M9 -> 2 D-Glucose + PAS_chr1-4_0233_G2M9  (endoplasmic reticulum)

2907. PAS_chr1-4_0233_ERNG_FLII_NG_Rot2p_complex ER Glycan trimming II (PAS_chr1-4_0233_ERNG_FLII_NG_sec_Rot2p_complex)
   2 H2O + PAS_chr1-4_0233_G2M9 -> 2 D-Glucose + PAS_chr1-4_0233_G1M9  (endoplasmic reticulum)

2908. PAS_chr1-4_0233_ERNG_FLIII_NG_Rot2p_complex ER Glycan trimming III (PAS_chr1-4_0233_ERNG_FLIII_NG_sec_Rot2p_complex)
   2 H2O + PAS_chr1-4_0233_G1M9 -> 2 D-Glucose + PAS_chr1-4_0233_M9  (endoplasmic reticulum)

2909. PAS_chr1-4_0233_ERNG_FLIV_NG_Mns1p_complex ER demanosylation I (PAS_chr1-4_0233_ERNG_FLIV_NG_sec_Mns1p_complex)
   2 H2O + PAS_chr1-4_0233_M9 -> 2 D-Mannose + PAS_chr1-4_0233_M8  (endoplasmic reticulum)

2910. PAS_chr1-4_0233_M8_COPII_TransM_ERGL1B_sec_Sec12p_Sar1p_Sec23p_Sec24p_Bet1p_Bos1p_complex Pre budding complex forming for soluble proteins (PAS_chr1-4_0233_COPII_TransM_ERGL1B_sec_Sec12p_Sar1p_Sec23p_Sec24p_Bet1p_Bos1p_complex)
   H2O + GTP + PAS_chr1-4_0233_M8 -> Phosphate + H+ + GDP + PAS_chr1-4_0233_M8_COP_coated  (endoplasmic reticulum)

2911. PAS_chr1-4_0233_M8_COPII_TransM_ERGL1B_sec_Sec12p_Sar1p_Shl23p_Lst1p_Bet1p_Bos1p_complex Pre budding complex forming for soluble proteins (PAS_chr1-4_0233_COPII_TransM_ERGL1B_sec_Sec12p_Sar1p_Shl23p_Lst1p_Bet1p_Bos1p_complex)
   H2O + GTP + PAS_chr1-4_0233_M8 -> Phosphate + H+ + GDP + PAS_chr1-4_0233_M8_COP_coated  (endoplasmic reticulum)

2912. PAS chr1-4 0233 M9 ERAD misfold sec Kar2p complex (PAS_chr1-4_0233_misfold_ERAD_sec_Kar2p_complex)
   28 ATP + 28 H2O + PAS_chr1-4_0233_M9 -> 28 ADP + 28 Phosphate + 28 H+ + PAS_chr1-4_0233_M9_misf  (endoplasmic reticulum)

2913. PAS chr1-4 0233 M9 ERAD2B (PAS_chr1-4_0233_ERAD2B)
   PAS_chr1-4_0233_M9_misf -> PAS_chr1-4_0233_M9_misf_G1  (endoplasmic reticulum)

2914. PAS_chr1-4_0233_M9_ER demanosylation_s_ERAD3A_sec_Mns1p_complex (PAS_chr1-4_0233_ERAD3A_sec_Mns1p_complex)
   2 H2O + PAS_chr1-4_0233_M9_misf_G1 -> 2 D-Mannose + PAS_chr1-4_0233_M9_misf_G2  (endoplasmic reticulum)

2915. PAS_chr1-4_0233_M9_ERNG_FL_NG_Htm1p_Pdi1P complex ER demanosylation (PAS_chr1-4_0233_ERAD4A_sec_Mnl1p_Pdi1p_complex)
   2 H2O + PAS_chr1-4_0233_M9_misf_G2 -> 2 D-Mannose + PAS_chr1-4_0233_M9_misf_G3  (endoplasmic reticulum)

2916. PAS chr1-4 0233 M9 GPImisfoldII (PAS_chr1-4_0233_ERAD5B)
   PAS_chr1-4_0233_M9_misf_G3 -> PAS_chr1-4_0233_M9_misf_G4  (endoplasmic reticulum)

2917. PAS chr1-4 0233 M9 sec Ubc6p Ubc7p Hrd1p Hrd3p Der1p complex (PAS_chr1-4_0233_ERADM_sec_Ubc6p_Ubc7p_Hrd1p_Hrd3p_Der1p_complex)
   PAS_chr1-4_0233_M9_misf_G4 -> PAS_chr1-4_0233_M9_misf_G5  (endoplasmic reticulum)

2918. PAS chr1-4 0233 M9 ERADM2 sec Ubc6p Ubc7p Doa10p complex (PAS_chr1-4_0233_ERADM2_sec_Ubc6p_Ubc7p_Doa10p_complex)
   PAS_chr1-4_0233_M9_misf_G4 -> PAS_chr1-4_0233_M9_misf_G5  (endoplasmic reticulum)

2919. PAS chr1-4 0233 M9 cycle accumulation (PAS_chr1-4_0233_cycle_accumulation)
   PAS_chr1-4_0233_M9_misf -> PAS_chr1-4_0233_M9_misf2  (endoplasmic reticulum)

2920. PAS chr1-4 0233 M9 cycle accumulation sec acc kar2p complex (PAS_chr1-4_0233_cycle_accumulation_sec_acc_Kar2p_complex)
   280 ATP + 280 H2O + PAS_chr1-4_0233_M9_misf2 -> 280 ADP + 280 Phosphate + 280 H+ + PAS_chr1-4_0233_M9_misfolding_acc  (endoplasmic reticulum)

2921. PAS_chr1-4_0274_OG_M1_ERNG_NG_OSTC_complex ER N-glycosylation (PAS_chr1-4_0274_ERNG_NG_sec_OSTC_complex)
   (Glc)3(GlcNAc)2(Man)9(PP-Dol)1 + PAS_chr1-4_0274_OG_M1 -> Dolichyl phosphate + PAS_chr1-4_0274_OG_M1_G3M9  (endoplasmic reticulum)

2922. PAS_chr1-4_0274_OG_M1_ERNG_FLI_NG_Cwh41p_complex ER Glycan trimming I (PAS_chr1-4_0274_ERNG_FLI_NG_sec_Cwh41p_complex)
   H2O + PAS_chr1-4_0274_OG_M1_G3M9 -> D-Glucose + PAS_chr1-4_0274_OG_M1_G2M9  (endoplasmic reticulum)

2923. PAS_chr1-4_0274_OG_M1_ERNG_FLII_NG_Rot2p_complex ER Glycan trimming II (PAS_chr1-4_0274_ERNG_FLII_NG_sec_Rot2p_complex)
   H2O + PAS_chr1-4_0274_OG_M1_G2M9 -> D-Glucose + PAS_chr1-4_0274_OG_M1_G1M9  (endoplasmic reticulum)

2924. PAS_chr1-4_0274_OG_M1_ERNG_FLIII_NG_Rot2p_complex ER Glycan trimming III (PAS_chr1-4_0274_ERNG_FLIII_NG_sec_Rot2p_complex)
   H2O + PAS_chr1-4_0274_OG_M1_G1M9 -> D-Glucose + PAS_chr1-4_0274_OG_M1_M9  (endoplasmic reticulum)

2925. PAS_chr1-4_0274_OG_M1_ERNG_FLIV_NG_Mns1p_complex ER demanosylation I (PAS_chr1-4_0274_ERNG_FLIV_NG_sec_Mns1p_complex)
   H2O + PAS_chr1-4_0274_OG_M1_M9 -> D-Mannose + PAS_chr1-4_0274_OG_M1_M8  (endoplasmic reticulum)

2926. PAS_chr1-4_0274_OG_M1_M8_COPII_TransM_ERGL1B_sec_Sec12p_Sar1p_Sec23p_Sec24p_Bet1p_Bos1p_complex Pre budding complex forming for soluble proteins (PAS_chr1-4_0274_COPII_TransM_ERGL1B_sec_Sec12p_Sar1p_Sec23p_Sec24p_Bet1p_Bos1p_complex)
   H2O + GTP + PAS_chr1-4_0274_OG_M1_M8 -> Phosphate + H+ + GDP + PAS_chr1-4_0274_OG_M1_M8_COP_coated  (endoplasmic reticulum)

2927. PAS_chr1-4_0274_OG_M1_M8_COPII_TransM_ERGL1B_sec_Sec12p_Sar1p_Shl23p_Lst1p_Bet1p_Bos1p_complex Pre budding complex forming for soluble proteins (PAS_chr1-4_0274_COPII_TransM_ERGL1B_sec_Sec12p_Sar1p_Shl23p_Lst1p_Bet1p_Bos1p_complex)
   H2O + GTP + PAS_chr1-4_0274_OG_M1_M8 -> Phosphate + H+ + GDP + PAS_chr1-4_0274_OG_M1_M8_COP_coated  (endoplasmic reticulum)

2928. PAS chr1-4 0274 OG M1 M9 ERAD misfold sec Kar2p complex (PAS_chr1-4_0274_misfold_ERAD_sec_Kar2p_complex)
   4 ATP + 4 H2O + PAS_chr1-4_0274_OG_M1_M9 -> 4 ADP + 4 Phosphate + 4 H+ + PAS_chr1-4_0274_OG_M1_M9_misf  (endoplasmic reticulum)

2929. PAS chr1-4 0274 OG M1 M9 ERAD2B (PAS_chr1-4_0274_ERAD2B)
   PAS_chr1-4_0274_OG_M1_M9_misf -> PAS_chr1-4_0274_OG_M1_M9_misf_G1  (endoplasmic reticulum)

2930. PAS_chr1-4_0274_OG_M1_M9_ER demanosylation_s_ERAD3A_sec_Mns1p_complex (PAS_chr1-4_0274_ERAD3A_sec_Mns1p_complex)
   H2O + PAS_chr1-4_0274_OG_M1_M9_misf_G1 -> D-Mannose + PAS_chr1-4_0274_OG_M1_M9_misf_G2  (endoplasmic reticulum)

2931. PAS_chr1-4_0274_OG_M1_M9_ERNG_FL_NG_Htm1p_Pdi1P complex ER demanosylation (PAS_chr1-4_0274_ERAD4A_sec_Mnl1p_Pdi1p_complex)
   H2O + PAS_chr1-4_0274_OG_M1_M9_misf_G2 -> D-Mannose + PAS_chr1-4_0274_OG_M1_M9_misf_G3  (endoplasmic reticulum)

2932. PAS chr1-4 0274 OG M1 M9 GPImisfoldII (PAS_chr1-4_0274_ERAD5B)
   PAS_chr1-4_0274_OG_M1_M9_misf_G3 -> PAS_chr1-4_0274_OG_M1_M9_misf_G4  (endoplasmic reticulum)

2933. PAS_chr1-4_0274_OG_M1_M9_Survaliancecplx formation of misfoled protein_Yos9p_Hrd3p_Hrd1p_Usa1p_Der1p (PAS_chr1-4_0274_ERADL_sec_Ubc6p_Ubc7p_Yos9p_Hrd1p_Hrd3p_Der1p_Usa1p_complex)
   PAS_chr1-4_0274_OG_M1_M9_misf_G4 -> PAS_chr1-4_0274_OG_M1_M9_misf_G5  (endoplasmic reticulum)

2934. PAS chr1-4 0274 OG M1 M9 cycle accumulation (PAS_chr1-4_0274_cycle_accumulation)
   PAS_chr1-4_0274_OG_M1_M9_misf -> PAS_chr1-4_0274_OG_M1_M9_misf2  (endoplasmic reticulum)

2935. PAS chr1-4 0274 OG M1 M9 cycle accumulation sec acc kar2p complex (PAS_chr1-4_0274_cycle_accumulation_sec_acc_Kar2p_complex)
   40 ATP + 40 H2O + PAS_chr1-4_0274_OG_M1_M9_misf2 -> 40 ADP + 40 Phosphate + 40 H+ + PAS_chr1-4_0274_OG_M1_M9_misfolding_acc  (endoplasmic reticulum)

2936. PAS_chr1-4_0381_OG_M1_ERNG_NG_OSTC_complex ER N-glycosylation (PAS_chr1-4_0381_ERNG_NG_sec_OSTC_complex)
   2 (Glc)3(GlcNAc)2(Man)9(PP-Dol)1 + PAS_chr1-4_0381_OG_M1 -> 2 Dolichyl phosphate + PAS_chr1-4_0381_OG_M1_G3M9  (endoplasmic reticulum)

2937. PAS_chr1-4_0381_OG_M1_ERNG_FLI_NG_Cwh41p_complex ER Glycan trimming I (PAS_chr1-4_0381_ERNG_FLI_NG_sec_Cwh41p_complex)
   2 H2O + PAS_chr1-4_0381_OG_M1_G3M9 -> 2 D-Glucose + PAS_chr1-4_0381_OG_M1_G2M9  (endoplasmic reticulum)

2938. PAS_chr1-4_0381_OG_M1_ERNG_FLII_NG_Rot2p_complex ER Glycan trimming II (PAS_chr1-4_0381_ERNG_FLII_NG_sec_Rot2p_complex)
   2 H2O + PAS_chr1-4_0381_OG_M1_G2M9 -> 2 D-Glucose + PAS_chr1-4_0381_OG_M1_G1M9  (endoplasmic reticulum)

2939. PAS_chr1-4_0381_OG_M1_ERNG_FLIII_NG_Rot2p_complex ER Glycan trimming III (PAS_chr1-4_0381_ERNG_FLIII_NG_sec_Rot2p_complex)
   2 H2O + PAS_chr1-4_0381_OG_M1_G1M9 -> 2 D-Glucose + PAS_chr1-4_0381_OG_M1_M9  (endoplasmic reticulum)

2940. PAS_chr1-4_0381_OG_M1_ERNG_FLIV_NG_Mns1p_complex ER demanosylation I (PAS_chr1-4_0381_ERNG_FLIV_NG_sec_Mns1p_complex)
   2 H2O + PAS_chr1-4_0381_OG_M1_M9 -> 2 D-Mannose + PAS_chr1-4_0381_OG_M1_M8  (endoplasmic reticulum)

2941. PAS_chr1-4_0381_OG_M1_M8_COPII_TransM_ERGL1B_sec_Sec12p_Sar1p_Sec23p_Sec24p_Bet1p_Bos1p_complex Pre budding complex forming for soluble proteins (PAS_chr1-4_0381_COPII_TransM_ERGL1B_sec_Sec12p_Sar1p_Sec23p_Sec24p_Bet1p_Bos1p_complex)
   H2O + GTP + PAS_chr1-4_0381_OG_M1_M8 -> Phosphate + H+ + GDP + PAS_chr1-4_0381_OG_M1_M8_COP_coated  (endoplasmic reticulum)

2942. PAS_chr1-4_0381_OG_M1_M8_COPII_TransM_ERGL1B_sec_Sec12p_Sar1p_Shl23p_Lst1p_Bet1p_Bos1p_complex Pre budding complex forming for soluble proteins (PAS_chr1-4_0381_COPII_TransM_ERGL1B_sec_Sec12p_Sar1p_Shl23p_Lst1p_Bet1p_Bos1p_complex)
   H2O + GTP + PAS_chr1-4_0381_OG_M1_M8 -> Phosphate + H+ + GDP + PAS_chr1-4_0381_OG_M1_M8_COP_coated  (endoplasmic reticulum)

2943. PAS chr1-4 0381 OG M1 M9 ERAD misfold sec Kar2p complex (PAS_chr1-4_0381_misfold_ERAD_sec_Kar2p_complex)
   25 ATP + 25 H2O + PAS_chr1-4_0381_OG_M1_M9 -> 25 ADP + 25 Phosphate + 25 H+ + PAS_chr1-4_0381_OG_M1_M9_misf  (endoplasmic reticulum)

2944. PAS chr1-4 0381 OG M1 M9 ERAD2B (PAS_chr1-4_0381_ERAD2B)
   PAS_chr1-4_0381_OG_M1_M9_misf -> PAS_chr1-4_0381_OG_M1_M9_misf_G1  (endoplasmic reticulum)

2945. PAS_chr1-4_0381_OG_M1_M9_ER demanosylation_s_ERAD3A_sec_Mns1p_complex (PAS_chr1-4_0381_ERAD3A_sec_Mns1p_complex)
   2 H2O + PAS_chr1-4_0381_OG_M1_M9_misf_G1 -> 2 D-Mannose + PAS_chr1-4_0381_OG_M1_M9_misf_G2  (endoplasmic reticulum)

2946. PAS_chr1-4_0381_OG_M1_M9_ERNG_FL_NG_Htm1p_Pdi1P complex ER demanosylation (PAS_chr1-4_0381_ERAD4A_sec_Mnl1p_Pdi1p_complex)
   2 H2O + PAS_chr1-4_0381_OG_M1_M9_misf_G2 -> 2 D-Mannose + PAS_chr1-4_0381_OG_M1_M9_misf_G3  (endoplasmic reticulum)

2947. PAS chr1-4 0381 OG M1 M9 GPImisfoldII (PAS_chr1-4_0381_ERAD5B)
   PAS_chr1-4_0381_OG_M1_M9_misf_G3 -> PAS_chr1-4_0381_OG_M1_M9_misf_G4  (endoplasmic reticulum)

2948. PAS chr1-4 0381 OG M1 M9 sec Ubc6p Ubc7p Hrd1p Hrd3p Der1p complex (PAS_chr1-4_0381_ERADM_sec_Ubc6p_Ubc7p_Hrd1p_Hrd3p_Der1p_complex)
   PAS_chr1-4_0381_OG_M1_M9_misf_G4 -> PAS_chr1-4_0381_OG_M1_M9_misf_G5  (endoplasmic reticulum)

2949. PAS chr1-4 0381 OG M1 M9 ERADM2 sec Ubc6p Ubc7p Doa10p complex (PAS_chr1-4_0381_ERADM2_sec_Ubc6p_Ubc7p_Doa10p_complex)
   PAS_chr1-4_0381_OG_M1_M9_misf_G4 -> PAS_chr1-4_0381_OG_M1_M9_misf_G5  (endoplasmic reticulum)